One subsystem of Path2Models BMID000000142700, a genome-scale metabolic model of Clostridium stercorarium subsp. stercorarium (strain ATCC 35414 / DSM 8532 / NCIMB 11754): 1 reaction and 1 gene.
The model assigns no subsystems; reactions are grouped by the KEGG pathway of their KEGG reaction, so a group may be only a fragment of its pathway. Arrows are two-way because the pipeline did not curate directions.

1. acetaldehyde:NAD+ oxidoreductase (CoA-acetylating), EC 1.2.1.10
   H(+) + NADH(2-) + acetyl-CoA(4-) <=> CoA + acetaldehyde + NAD(+)  (intracellular)
   Genes: Clst_1812

Subsystem: Benzoate degradation